2015_06_08_both_models (marichards/methanococcus): Biotin metabolism
Organism: an organism or community that the file does not name
4 reactions and 4 genes.
The model file names no subsystems; reactions are grouped by the subsystem or pathway that their identifiers have in BiGG, VMH, KEGG or MetaCyc, so a group may be only a fragment of its pathway.

1. 6-Carboxyhyxanoate:CoA ligase (AMP-forming) (rxn02296_c0), EC 6.2.1.14
   H + CoA + ATP + Pimelate => PPi + AMP + Pimeloyl-CoA  (cytosol)
   Genes: mmp1575

2. 6-Carboxyhexanoyl-CoA:L-alanine C-carboxyhexanoyltransferase (rxn02297_c0), EC 2.3.1.47
   H + L-Alanine + Pimeloyl-CoA => CO2 + CoA + 8-Amino-7-oxononanoate  (cytosol)
   Genes: mmp1574

3. S-Adenosyl-L-methionine:8-amino-7-oxononanoate aminotransferase (rxn02312_c0), EC 2.6.1.62
   S-Adenosyl-L-methionine + 8-Amino-7-oxononanoate <=> 7-8-Diaminononanoate + S-Adenosyl-4-methylthio-2-oxobutanoate  (cytosol)
   Genes: mmp0865

4. 7,8-Diaminononanoate:carbon-dioxide cyclo-ligase (rxn02277_c0), EC 6.3.3.3
   CO2 + ATP + 7-8-Diaminononanoate => 3 H + Phosphate + ADP + Dethiobiotin  (cytosol)
   Genes: mmp1573

Genes: mmp1575, mmp1574, mmp1573, mmp0865